# Metabolic pathways - Pantoea sp. SOD02 (part 3 of 7)
KEGG pathway panz01100
Organism: Pantoea sp. SOD02 (Prokaryotes > Bacteria > Enterobacteria > Pantoea)
Projected from a reference pathway through KEGG orthologs, so not all of it need apply to this organism.
Only part of this genome's gene assignments is listed here.

[Citrate cycle, second carbon oxidation, 2-oxoglutarate => oxaloacetate (module M00011, complete in this genome)]
2) [Dihydrolipoyllysine-residue succinyltransferase] S-succinyldihydrolipoyllysine => Succinyl-CoA + Enzyme N6-(dihydrolipoyl)lysine. Succinyl-CoA + Enzyme N6-(dihydrolipoyl)lysine <=> CoA + [Dihydrolipoyllysine-residue succinyltransferase] S-succinyldihydrolipoyllysine (R02570, EC 2.3.1.61). Catalysed by 2-oxoglutarate dehydrogenase E2 component (dihydrolipoamide succinyltransferase): odhB (NR302_05895).
3) Enzyme N6-(dihydrolipoyl)lysine <=> Enzyme N6-(lipoyl)lysine. Enzyme N6-(dihydrolipoyl)lysine + NAD+ <=> Enzyme N6-(lipoyl)lysine + NADH + H+ (R07618, EC 1.8.1.4). Catalysed by dihydrolipoyl dehydrogenase: lpdA (NR302_03810).
4) Succinyl-CoA <=> Succinate. ATP + Succinate + CoA <=> ADP + Orthophosphate + Succinyl-CoA (R00405, EC 6.2.1.5). Catalysed by succinyl-CoA synthetase alpha subunit: sucD (NR302_05905); succinyl-CoA synthetase beta subunit: sucC (NR302_05900).
5) Succinate <=> Fumarate. Quinone + Succinate <=> Hydroquinone + Fumarate (R02164, EC 1.3.5.1). Catalysed by succinate dehydrogenase flavoprotein subunit: sdhA (NR302_05880); succinate dehydrogenase iron-sulfur subunit: NR302_05885; succinate dehydrogenase cytochrome b subunit: sdhC (NR302_05870); succinate dehydrogenase membrane anchor subunit: sdhD (NR302_05875).
6) Fumarate <=> (S)-Malate. (S)-Malate <=> Fumarate + H2O (R01082, EC 4.2.1.2). Catalysed by fumarate hydratase, class I: fumA (NR302_08055); fumarate hydratase, class II: fumC (NR302_08880).
7) (S)-Malate <=> Oxaloacetate. (S)-Malate + NAD+ <=> Oxaloacetate + NADH + H+ (R00342, EC 1.1.1.37). Catalysed by malate dehydrogenase: mdh (NR302_17325). Alternatively: (S)-Malate + Quinone <=> Oxaloacetate + Hydroquinone (R00361, EC 1.1.5.4). Catalysed by malate dehydrogenase (quinone): mqo (NR302_18610), mqo (NR302_22080).

[Pyridoxal phosphate biosynthesis, erythrose-4P => pyridoxal-P (module M00124, complete in this genome)]
1) D-Erythrose 4-phosphate <=> 4-Phospho-D-erythronate. D-Erythrose 4-phosphate + NAD+ + H2O <=> 4-Phospho-D-erythronate + NADH + H+ (R01825, EC 1.2.1.72). Catalysed by D-erythrose 4-phosphate dehydrogenase: epd (NR302_15505).
2) 4-Phospho-D-erythronate <=> 2-Oxo-3-hydroxy-4-phosphobutanoate. 4-Phospho-D-erythronate + NAD+ <=> 2-Oxo-3-hydroxy-4-phosphobutanoate + NADH + H+ (R04210, EC 1.1.1.290). Catalysed by erythronate-4-phosphate dehydrogenase: pdxB (NR302_13170).
3) 2-Oxo-3-hydroxy-4-phosphobutanoate <=> O-Phospho-4-hydroxy-L-threonine. O-Phospho-4-hydroxy-L-threonine + 2-Oxoglutarate <=> 2-Oxo-3-hydroxy-4-phosphobutanoate + L-Glutamate (R05085, EC 2.6.1.52). Catalysed by phosphoserine aminotransferase: serC (NR302_06885).
4) O-Phospho-4-hydroxy-L-threonine <=> 2-Amino-3-oxo-4-phosphonooxybutyrate. O-Phospho-4-hydroxy-L-threonine + NAD+ <=> 2-Amino-3-oxo-4-phosphonooxybutyrate + NADH + H+ (R05681, EC 1.1.1.262). Catalysed by 4-hydroxythreonine-4-phosphate dehydrogenase: pdxA (NR302_03530).
5) 2-Amino-3-oxo-4-phosphonooxybutyrate <=> 3-Amino-2-oxopropyl phosphate. 2-Amino-3-oxo-4-phosphonooxybutyrate <=> 3-Amino-2-oxopropyl phosphate + CO2 (R07406, EC 1.1.1.262). Catalysed by 4-hydroxythreonine-4-phosphate dehydrogenase: pdxA.
6) 3-Amino-2-oxopropyl phosphate <=> Pyridoxine phosphate. 3-Amino-2-oxopropyl phosphate + 1-Deoxy-D-xylulose 5-phosphate <=> Pyridoxine phosphate + Orthophosphate + 2 H2O (R05838, EC 2.6.99.2). Catalysed by pyridoxine 5-phosphate synthase: pdxJ (NR302_14245).
7) Pyridoxine phosphate <=> Pyridoxal phosphate. Reaction R00278.

[Trehalose biosynthesis, D-glucose-1P => trehalose (module M00565, complete in this genome)]
1) D-Glucose 1-phosphate <=> ADP-glucose. ATP + D-Glucose 1-phosphate <=> Diphosphate + ADP-glucose (R00948, EC 2.7.7.27). Catalysed by glucose-1-phosphate adenylyltransferase: glgC (NR302_01330).
2) ADP-glucose <=> Amylose. ADP-glucose + Amylose <=> ADP + Amylose (R02421, EC 2.4.1.21). Catalysed by starch synthase: glgA (NR302_01335).
3) Amylose <=> Starch (R02110, EC 2.4.1.18). Catalysed by 1,4-alpha-glucan branching enzyme: glgB (NR302_01320).
4) Starch <=> Maltodextrin. Starch + n H2O <=> (n+1) Maltodextrin (R11261, EC 3.2.1.68). Catalysed by isoamylase: glgX (NR302_20475).
5) Maltodextrin <=> 1-alpha-D-[(1->4)-alpha-D-Glucosyl](n-1)-alpha-D-glucopyranoside (R01824, EC 5.4.99.15). Catalysed by (1->4)-alpha-D-glucan 1-alpha-D-glucosylmutase: treY (NR302_20480).
6) 1-alpha-D-[(1->4)-alpha-D-Glucosyl](n-1)-alpha-D-glucopyranoside <=> alpha,alpha-Trehalose. 1-alpha-D-[(1->4)-alpha-D-Glucosyl](n-1)-alpha-D-glucopyranoside + H2O <=> alpha,alpha-Trehalose + Maltodextrin (R11256, EC 3.2.1.141). Catalysed by maltooligosyltrehalose trehalohydrolase: treZ (NR302_20485).

[Pyrimidine deoxyribonucleotide biosynthesis, UDP => dTTP (module M00938, complete in this genome)]
1) UDP <=> dUDP. Reaction R02018 (nrdA, nrdE, nrdB, nrdF), as in step 7 of module M00053.
2) dUDP <=> dUTP. Reaction R02331 (ndk), as in step 8 of module M00053.
3) dUTP <=> dUMP. dUTP + H2O <=> dUMP + Diphosphate (R02100, EC 3.6.1.23). Catalysed by dUTP diphosphatase: dut (NR302_19095).
4) dUMP <=> dTMP. dUMP + 5,10-Methylenetetrahydrofolate <=> Dihydrofolate + dTMP (R02101, EC 2.1.1.45). Catalysed by thymidylate synthase: thyA (NR302_15180).
5) dTMP <=> dTDP. ATP + dTMP <=> ADP + dTDP (R02094, EC 2.7.4.9). Catalysed by dTMP kinase: tmk (NR302_07700).
6) dTDP <=> dTTP. ATP + dTDP <=> ADP + dTTP (R02093, EC 2.7.4.6). Catalysed by nucleoside-diphosphate kinase: ndk.

[Shikimate pathway, phosphoenolpyruvate + erythrose-4P => chorismate (module M00022, complete in this genome)]
1) Phosphoenolpyruvate + D-Erythrose 4-phosphate <=> 2-Dehydro-3-deoxy-D-arabino-heptonate 7-phosphate. Reaction R01826.
2) 2-Dehydro-3-deoxy-D-arabino-heptonate 7-phosphate <=> 3-Dehydroquinate. 2-Dehydro-3-deoxy-D-arabino-heptonate 7-phosphate <=> 3-Dehydroquinate + Orthophosphate (R03083, EC 4.2.3.4). Catalysed by 3-dehydroquinate synthase: aroB (NR302_17975).
3) 3-Dehydroquinate <=> 3-Dehydroshikimate. Reaction R03084.
4) 3-Dehydroshikimate <=> Shikimate. Shikimate + NADP+ <=> 3-Dehydroshikimate + NADPH + H+ (R02413, EC 1.1.1.25). Catalysed by shikimate dehydrogenase: aroE (NR302_17540).
5) Shikimate <=> Shikimate 3-phosphate. ATP + Shikimate <=> ADP + Shikimate 3-phosphate (R02412, EC 2.7.1.71). Catalysed by shikimate kinase: aroL (NR302_04740), aroK (NR302_17980).
6) Shikimate 3-phosphate <=> 5-O-(1-Carboxyvinyl)-3-phosphoshikimate. Phosphoenolpyruvate + Shikimate 3-phosphate <=> Orthophosphate + 5-O-(1-Carboxyvinyl)-3-phosphoshikimate (R03460, EC 2.5.1.19). Catalysed by 3-phosphoshikimate 1-carboxyvinyltransferase: aroA (NR302_06890).
7) 5-O-(1-Carboxyvinyl)-3-phosphoshikimate <=> Chorismate. 5-O-(1-Carboxyvinyl)-3-phosphoshikimate <=> Chorismate + Orthophosphate (R01714, EC 4.2.3.5). Catalysed by chorismate synthase: aroC (NR302_13235).

[Riboflavin biosynthesis, plants and bacteria, GTP => riboflavin/FMN/FAD (module M00125, complete in this genome)]
1) GTP <=> 2,5-Diamino-6-(5-phospho-D-ribosylamino)pyrimidin-4(3H)-one. GTP + 4 H2O <=> Formate + 2,5-Diamino-6-(5-phospho-D-ribosylamino)pyrimidin-4(3H)-one + 2 Orthophosphate (R00425, EC 3.5.4.25). Catalysed by GTP cyclohydrolase II: ribA (NR302_10250).
2) 2,5-Diamino-6-(5-phospho-D-ribosylamino)pyrimidin-4(3H)-one <=> 5-Amino-6-(5'-phosphoribosylamino)uracil. 2,5-Diamino-6-(5-phospho-D-ribosylamino)pyrimidin-4(3H)-one + H2O <=> 5-Amino-6-(5'-phosphoribosylamino)uracil + Ammonia (R03459, EC 3.5.4.26). Catalysed by diaminohydroxyphosphoribosylaminopyrimidine deaminase / 5-amino-6-(5-phosphoribosylamino)uracil reductase: ribD (NR302_04920).
3) 5-Amino-6-(5'-phosphoribosylamino)uracil <=> 5-Amino-6-(5'-phospho-D-ribitylamino)uracil. 5-Amino-6-(5'-phospho-D-ribitylamino)uracil + NADP+ <=> 5-Amino-6-(5'-phosphoribosylamino)uracil + NADPH + H+ (R03458, EC 1.1.1.193). Catalysed by diaminohydroxyphosphoribosylaminopyrimidine deaminase / 5-amino-6-(5-phosphoribosylamino)uracil reductase: ribD.
4) 5-Amino-6-(5'-phospho-D-ribitylamino)uracil <=> 5-Amino-6-(1-D-ribitylamino)uracil. 5-Amino-6-(5'-phospho-D-ribitylamino)uracil + H2O <=> 5-Amino-6-(1-D-ribitylamino)uracil + Orthophosphate (R07280, EC 3.1.3.104). Catalysed by FMN hydrolase / 5-amino-6-(5-phospho-D-ribitylamino)uracil phosphatase: yigB (NR302_00860).
5) New starting compound: D-Ribulose 5-phosphate <=> L-3,4-Dihydroxybutan-2-one 4-phosphate. D-Ribulose 5-phosphate <=> L-3,4-Dihydroxybutan-2-one 4-phosphate + Formate (R07281, EC 4.1.99.12). Catalysed by 3,4-dihydroxy 2-butanone 4-phosphate synthase: ribB (NR302_16330).
6) 5-Amino-6-(1-D-ribitylamino)uracil + L-3,4-Dihydroxybutan-2-one 4-phosphate <=> 6,7-Dimethyl-8-(D-ribityl)lumazine. Reaction R04457.
7) 6,7-Dimethyl-8-(D-ribityl)lumazine <=> Riboflavin. Reaction R00066.
8) Riboflavin <=> FMN. Reaction R00549.
9) FMN <=> FAD. Reaction R00161.

[Pyrimidine ribonucleotide biosynthesis, UMP => UDP/UTP,CDP/CTP (module M00052, complete in this genome)]
1) UMP <=> UDP. ATP + UMP <=> ADP + UDP (R00158, EC 2.7.4.22). Catalysed by uridylate kinase: pyrH (NR302_04050).
2) UDP <=> UTP. ATP + UDP <=> ADP + UTP (R00156, EC 2.7.4.6). Catalysed by nucleoside-diphosphate kinase: ndk.
3) UTP <=> CTP. ATP + UTP + Ammonia <=> ADP + Orthophosphate + CTP (R00571, EC 6.3.4.2). Catalysed by CTP synthase: pyrG (NR302_14975). Alternatively: ATP + UTP + L-Glutamine + H2O <=> ADP + Orthophosphate + CTP + L-Glutamate (R00573, EC 6.3.4.2). Catalysed by CTP synthase: pyrG.
4) CTP <=> CDP. ATP + CDP <=> ADP + CTP (R00570, EC 2.7.4.6). Catalysed by nucleoside-diphosphate kinase: ndk.

[ADP-LDmanHep biosynthesis, sedoheptulose-7P => ADP-LDmanHep (module M00064, complete in this genome)]
1) Sedoheptulose 7-phosphate <=> D-glycero-beta-D-manno-Heptose 7-phosphate (R05645, EC 5.3.1.28). Catalysed by D-sedoheptulose 7-phosphate isomerase: lpcA (NR302_04425).
2) D-glycero-beta-D-manno-Heptose 7-phosphate <=> D-glycero-beta-D-manno-Heptose 1,7-bisphosphate. ATP + D-glycero-beta-D-manno-Heptose 7-phosphate <=> ADP + D-glycero-beta-D-manno-Heptose 1,7-bisphosphate (R05646, EC 2.7.1.167). Catalysed by D-beta-D-heptose 7-phosphate kinase / D-beta-D-heptose 1-phosphate adenosyltransferase: hldE (NR302_16340).
3) D-glycero-beta-D-manno-Heptose 1,7-bisphosphate <=> D-glycero-beta-D-manno-Heptose 1-phosphate. D-glycero-beta-D-manno-Heptose 1,7-bisphosphate + H2O <=> D-glycero-beta-D-manno-Heptose 1-phosphate + Orthophosphate (R05647, EC 3.1.3.82). Catalysed by D-glycero-D-manno-heptose 1,7-bisphosphate phosphatase: gmhB (NR302_04190).
4) D-glycero-beta-D-manno-Heptose 1-phosphate <=> ADP-D-glycero-beta-D-manno-heptose. ATP + D-glycero-beta-D-manno-Heptose 1-phosphate <=> Diphosphate + ADP-D-glycero-beta-D-manno-heptose (R05644, EC 2.7.7.70). Catalysed by D-beta-D-heptose 7-phosphate kinase / D-beta-D-heptose 1-phosphate adenosyltransferase: hldE.
5) ADP-D-glycero-beta-D-manno-heptose <=> ADP-L-glycero-beta-D-manno-heptose (R05176, EC 5.1.3.20). Catalysed by ADP-L-glycero-D-manno-heptose 6-epimerase: rfaD (NR302_19010).

[Glyoxylate cycle (module M00012, complete in this genome)]
1) Acetyl-CoA + Oxaloacetate <=> Citrate. Reaction R00351.
2) Citrate <=> cis-Aconitate. Reaction R01325 (acnB, acnA), as in step 2 of module M00010.
3) cis-Aconitate <=> Isocitrate. Reaction R01900 (acnB, acnA), as in step 2 of module M00010.
4) Isocitrate <=> Glyoxylate. Isocitrate <=> Succinate + Glyoxylate (R00479, EC 4.1.3.1). Catalysed by isocitrate/methylisocitrate lyase: aceA (NR302_01245).
5) Acetyl-CoA + Glyoxylate <=> (S)-Malate. (S)-Malate + CoA <=> Acetyl-CoA + H2O + Glyoxylate (R00472, EC 2.3.3.9). Catalysed by malate synthase: aceB (NR302_01240).
6) (S)-Malate <=> Oxaloacetate. Reaction R00342 (mdh), as in step 7 of module M00011.

[Pentose phosphate pathway, oxidative phase, glucose-6P => ribulose-5P (module M00006, complete in this genome)]
1) beta-D-Glucose 6-phosphate <=> D-Glucono-1,5-lactone 6-phosphate. beta-D-Glucose 6-phosphate + NADP+ <=> D-Glucono-1,5-lactone 6-phosphate + NADPH + H+ (R02736, EC 1.1.1.363, 1.1.1.49). Catalysed by glucose-6-phosphate 1-dehydrogenase: zwf (NR302_10875). Alternatively: beta-D-Glucose 6-phosphate + NAD+ <=> D-Glucono-1,5-lactone 6-phosphate + NADH + H+ (R10907, EC 1.1.1.363). Catalysed by glucose-6-phosphate 1-dehydrogenase: zwf.
2) D-Glucono-1,5-lactone 6-phosphate <=> 6-Phospho-D-gluconate. D-Glucono-1,5-lactone 6-phosphate + H2O <=> 6-Phospho-D-gluconate (R02035, EC 3.1.1.31). Catalysed by 6-phosphogluconolactonase: pgl (NR302_06080).
3) 6-Phospho-D-gluconate <=> D-Ribulose 5-phosphate. 6-Phospho-D-gluconate + NADP+ <=> D-Ribulose 5-phosphate + CO2 + NADPH + H+ (R01528, EC 1.1.1.44). Catalysed by 6-phosphogluconate dehydrogenase: gndA (NR302_12215). Alternatively: 6-Phospho-D-gluconate + NAD+ <=> D-Ribulose 5-phosphate + CO2 + NADH + H+ (R10221, EC 1.1.1.343). Catalysed by 6-phosphogluconate dehydrogenase: gndA.

[NAD biosynthesis, aspartate => quinolinate => NAD (module M00115, complete in this genome)]
1) L-Aspartate <=> Iminoaspartate. L-Aspartate + Oxygen <=> Iminoaspartate + Hydrogen peroxide (R00481, EC 1.4.3.16). Catalysed by L-aspartate oxidase: nadB (NR302_14295).
2) Iminoaspartate <=> Quinolinate. Quinolinate + 2 H2O + Orthophosphate <=> Iminoaspartate + Glycerone phosphate (R04292, EC 2.5.1.72). Catalysed by quinolinate synthase: nadA (NR302_05990).
3) Quinolinate <=> Nicotinate D-ribonucleotide. Nicotinate D-ribonucleotide + Diphosphate + CO2 <=> Quinolinate + 5-Phospho-alpha-D-ribose 1-diphosphate (R03348, EC 2.4.2.19). Catalysed by nicotinate-nucleotide pyrophosphorylase (carboxylating): nadC (NR302_03765).
4) Nicotinate D-ribonucleotide <=> Deamino-NAD+. ATP + Nicotinate D-ribonucleotide <=> Diphosphate + Deamino-NAD+ (R03005, EC 2.7.7.1, 2.7.7.18). Catalysed by nicotinate-nucleotide adenylyltransferase: nadD (NR302_05625); HTH-type transcriptional regulator, transcriptional repressor of NAD biosynthesis genes: nadR (NR302_03285).
5) Deamino-NAD+ <=> NAD+. ATP + Deamino-NAD+ + Ammonia <=> AMP + Diphosphate + NAD+ (R00189, EC 6.3.1.5). Catalysed by NAD+ synthase: nadE (NR302_08345).

[Biotin biosynthesis, pimeloyl-ACP/CoA => biotin (module M00123, complete in this genome)]
1) Pimeloyl-[acyl-carrier protein] <=> 8-Amino-7-oxononanoate. Pimeloyl-[acyl-carrier protein] + L-Alanine <=> 8-Amino-7-oxononanoate + Acyl-carrier protein + CO2 (R10124, EC 2.3.1.47). Catalysed by 8-amino-7-oxononanoate synthase: bioF (NR302_06100).
2) New starting compound: Pimeloyl-CoA <=> 8-Amino-7-oxononanoate. Pimeloyl-CoA + L-Alanine <=> 8-Amino-7-oxononanoate + CoA + CO2 (R03210, EC 2.3.1.47). Catalysed by 8-amino-7-oxononanoate synthase: bioF.
3) 8-Amino-7-oxononanoate <=> 7,8-Diaminononanoate. S-Adenosyl-L-methionine + 8-Amino-7-oxononanoate <=> S-Adenosyl-4-methylthio-2-oxobutanoate + 7,8-Diaminononanoate (R03231, EC 2.6.1.62). Catalysed by adenosylmethionine---8-amino-7-oxononanoate aminotransferase: bioA (NR302_06090).
4) 7,8-Diaminononanoate <=> Dethiobiotin. ATP + 7,8-Diaminononanoate + CO2 <=> ADP + Orthophosphate + Dethiobiotin (R03182, EC 6.3.3.3). Catalysed by dethiobiotin synthetase: bioD (NR302_06110), bioD (NR302_09755).
5) Dethiobiotin <=> Biotin. Dethiobiotin + Sulfur donor + 2 S-Adenosyl-L-methionine + 2 e- + 2 H+ <=> Biotin + 2 L-Methionine + 2 5'-Deoxyadenosine (R01078, EC 2.8.1.6). Catalysed by biotin synthase: bioB (NR302_06095).

[Arginine succinyltransferase pathway, arginine => glutamate (module M00879, complete in this genome)]
1) L-Arginine <=> N2-Succinyl-L-arginine. Succinyl-CoA + L-Arginine <=> CoA + N2-Succinyl-L-arginine (R00832, EC 2.3.1.109). Catalysed by arginine N-succinyltransferase: astA (NR302_08315).
2) N2-Succinyl-L-arginine <=> N2-Succinyl-L-ornithine. N2-Succinyl-L-arginine + 2 H2O <=> N2-Succinyl-L-ornithine + CO2 + 2 Ammonia (R04189, EC 3.5.3.23). Catalysed by succinylarginine dihydrolase: astB (NR302_08325).
3) N2-Succinyl-L-ornithine <=> N-Succinyl-L-glutamate 5-semialdehyde. N2-Succinyl-L-ornithine + 2-Oxoglutarate <=> N-Succinyl-L-glutamate 5-semialdehyde + L-Glutamate (R04217, EC 2.6.1.81). Catalysed by succinylornithine aminotransferase: NR302_08310.
4) N-Succinyl-L-glutamate 5-semialdehyde <=> N-Succinyl-L-glutamate. N-Succinyl-L-glutamate 5-semialdehyde + NAD+ + H2O <=> N-Succinyl-L-glutamate + NADH + H+ (R05049, EC 1.2.1.71). Catalysed by succinylglutamic semialdehyde dehydrogenase: astD (NR302_08320).
5) N-Succinyl-L-glutamate <=> L-Glutamate. N-Succinyl-L-glutamate + H2O <=> L-Glutamate + Succinate (R00411, EC 3.5.1.96). Catalysed by succinylglutamate desuccinylase: astE (NR302_08330).

[Ornithine biosynthesis, glutamate => ornithine (module M00028, complete in this genome)]
1) L-Glutamate <=> N-Acetyl-L-glutamate. Acetyl-CoA + L-Glutamate <=> CoA + N-Acetyl-L-glutamate (R00259, EC 2.3.1.1). Catalysed by amino-acid N-acetyltransferase: argA (NR302_15135).
2) N-Acetyl-L-glutamate <=> N-Acetyl-L-glutamate 5-phosphate. ATP + N-Acetyl-L-glutamate <=> ADP + N-Acetyl-L-glutamate 5-phosphate (R02649, EC 2.7.2.8). Catalysed by acetylglutamate kinase: argB (NR302_18800).
3) N-Acetyl-L-glutamate 5-phosphate <=> N-Acetyl-L-glutamate 5-semialdehyde. N-Acetyl-L-glutamate 5-semialdehyde + Orthophosphate + NADP+ <=> N-Acetyl-L-glutamate 5-phosphate + NADPH + H+ (R03443, EC 1.2.1.38). Catalysed by N-acetyl-gamma-glutamyl-phosphate reductase: argC (NR302_18805).
4) N-Acetyl-L-glutamate 5-semialdehyde <=> N-Acetylornithine. Reaction R02283.
5) N-Acetylornithine <=> L-Ornithine. N-Acetylornithine + H2O <=> Acetate + L-Ornithine (R00669, EC 3.5.1.16). Catalysed by acetylornithine deacetylase: NR302_20165.

[Assimilatory sulfate reduction, sulfate => H2S (module M00176, complete in this genome)]
1) Sulfate <=> Adenylyl sulfate. ATP + Sulfate <=> Diphosphate + Adenylyl sulfate (R00529, EC 2.7.7.4). Catalysed by sulfate adenylyltransferase subunit 1: cysN (NR302_14915); sulfate adenylyltransferase subunit 2: cysD (NR302_14920).
2) Adenylyl sulfate <=> 3'-Phosphoadenylyl sulfate. ATP + Adenylyl sulfate <=> ADP + 3'-Phosphoadenylyl sulfate (R00509, EC 2.7.1.25). Catalysed by adenylylsulfate kinase: cysC (NR302_14910).
3) 3'-Phosphoadenylyl sulfate <=> Sulfite. Thioredoxin + 3'-Phosphoadenylyl sulfate <=> Thioredoxin disulfide + Sulfite + Adenosine 3',5'-bisphosphate (R02021, EC 1.8.4.8). Catalysed by phosphoadenosine phosphosulfate reductase: NR302_14940.
4) Sulfite <=> Hydrogen sulfide. Hydrogen sulfide + 3 NADP+ + 3 H2O <=> Sulfite + 3 NADPH + 3 H+ (R00858, EC 1.8.1.2). Catalysed by sulfite reductase (NADPH) hemoprotein beta-component: cysI (NR302_14945).

[Glycine cleavage system (module M00621, complete in this genome)]
1) Glycine + Lipoylprotein <=> [Protein]-S8-aminomethyldihydrolipoyllysine + CO2 (R03425, EC 1.4.4.2). Catalysed by glycine cleavage system P protein (glycine dehydrogenase): gcvP (NR302_15400).
2) [Protein]-S8-aminomethyldihydrolipoyllysine + Tetrahydrofolate <=> Dihydrolipoylprotein + 5,10-Methylenetetrahydrofolate + Ammonia (R04125, EC 2.1.2.10). Catalysed by glycine cleavage system T protein (aminomethyltransferase): gcvT (NR302_15410).
3) Dihydrolipoylprotein <=> Lipoylprotein. Dihydrolipoylprotein + NAD+ <=> Lipoylprotein + NADH + H+ (R03815, EC 1.8.1.4). Catalysed by dihydrolipoyl dehydrogenase: lpdA.
4) From the substrate of step 2: Glycine + Tetrahydrofolate <=> Ammonia + 5,10-Methylenetetrahydrofolate. Glycine + Tetrahydrofolate + NAD+ <=> 5,10-Methylenetetrahydrofolate + Ammonia + CO2 + NADH + H+ (R01221, EC 1.4.1.27). Catalysed by glycine cleavage system P protein (glycine dehydrogenase): gcvP; dihydrolipoyl dehydrogenase: lpdA; glycine cleavage system T protein (aminomethyltransferase): gcvT; glycine cleavage system H protein: gcvH (NR302_15405).

[Galactose degradation, Leloir pathway, galactose => alpha-D-glucose-1P (module M00632, complete in this genome)]
1) D-Galactose <=> alpha-D-Galactose (R10619, EC 5.1.3.3). Catalysed by aldose 1-epimerase: galM (NR302_06030).
2) alpha-D-Galactose <=> alpha-D-Galactose 1-phosphate. ATP + alpha-D-Galactose <=> ADP + alpha-D-Galactose 1-phosphate (R01092, EC 2.7.1.6). Catalysed by galactokinase: galK (NR302_06035).
3) alpha-D-Galactose 1-phosphate + UDP-glucose <=> UDP-alpha-D-galactose + D-Glucose 1-phosphate. UDP-glucose + alpha-D-Galactose 1-phosphate <=> D-Glucose 1-phosphate + UDP-alpha-D-galactose (R00955, EC 2.7.7.12). Catalysed by UDPglucose--hexose-1-phosphate uridylyltransferase: galT (NR302_06040).
4) UDP-alpha-D-galactose <=> UDP-glucose. UDP-glucose <=> UDP-alpha-D-galactose (R00291, EC 5.1.3.2). Catalysed by UDP-glucose 4-epimerase: galE (NR302_12260), galE (NR302_12485).

[Leucine biosynthesis, 2-oxoisovalerate => 2-oxoisocaproate (module M00432, complete in this genome)]
1) 3-Methyl-2-oxobutanoic acid + Acetyl-CoA <=> alpha-Isopropylmalate. alpha-Isopropylmalate + CoA <=> Acetyl-CoA + 3-Methyl-2-oxobutanoic acid + H2O (R01213, EC 2.3.3.13). Catalysed by 2-isopropylmalate synthase: leuA (NR302_03610), leuA (NR302_08990).
2) alpha-Isopropylmalate => (2R,3S)-3-Isopropylmalate. alpha-Isopropylmalate <=> 2-Isopropylmaleate + H2O (R03968, EC 4.2.1.33). Catalysed by 3-isopropylmalate/(R)-2-methylmalate dehydratase large subunit: leuC (NR302_03600), leuC (NR302_22075); 3-isopropylmalate/(R)-2-methylmalate dehydratase small subunit: leuD (NR302_03595), leuD (NR302_22070). Then: (2R,3S)-3-Isopropylmalate <=> 2-Isopropylmaleate + H2O (R04001, EC 4.2.1.33). Catalysed by 3-isopropylmalate/(R)-2-methylmalate dehydratase large subunit: leuC; 3-isopropylmalate/(R)-2-methylmalate dehydratase small subunit: leuD.
3) (2R,3S)-3-Isopropylmalate <=> 4-Methyl-2-oxopentanoate. (2R,3S)-3-Isopropylmalate + NAD+ <=> (2S)-2-Isopropyl-3-oxosuccinate + NADH + H+ (R04426, EC 1.1.1.85). Catalysed by 3-isopropylmalate dehydrogenase: leuB (NR302_03605). Then: 4-Methyl-2-oxopentanoate + CO2 <=> (2S)-2-Isopropyl-3-oxosuccinate (R01652). Non-enzymatic.

[Pyruvate oxidation, pyruvate => acetyl-CoA (module M00307, complete in this genome)]
1) Pyruvate + Thiamin diphosphate => 2-(alpha-Hydroxyethyl)thiamine diphosphate. Pyruvate + Thiamin diphosphate <=> 2-(alpha-Hydroxyethyl)thiamine diphosphate + CO2 (R00014, EC 1.2.4.1, 2.2.1.6). Catalysed by pyruvate dehydrogenase E1 component: aceE (NR302_03800); acetolactate synthase I/II/III large subunit: ilvI, ilvG; acetolactate synthase I/III small subunit: ilvN; acetolactate synthase II small subunit: ilvM.
2) 2-(alpha-Hydroxyethyl)thiamine diphosphate + Enzyme N6-(lipoyl)lysine <=> [Dihydrolipoyllysine-residue acetyltransferase] S-acetyldihydrolipoyllysine + Thiamin diphosphate (R03270, EC 1.2.4.1). Catalysed by pyruvate dehydrogenase E1 component: aceE.
3) [Dihydrolipoyllysine-residue acetyltransferase] S-acetyldihydrolipoyllysine => Acetyl-CoA + Enzyme N6-(dihydrolipoyl)lysine. Acetyl-CoA + Enzyme N6-(dihydrolipoyl)lysine <=> CoA + [Dihydrolipoyllysine-residue acetyltransferase] S-acetyldihydrolipoyllysine (R02569, EC 2.3.1.12). Catalysed by pyruvate dehydrogenase E2 component (dihydrolipoyllysine-residue acetyltransferase): aceF (NR302_03805).
  Alternative to steps 1-3: Pyruvate <=> Acetyl-CoA. Pyruvate + CoA + NAD+ <=> Acetyl-CoA + CO2 + NADH + H+ (R00209, EC 1.2.1.104). Catalysed by pyruvate dehydrogenase E1 component: aceE; dihydrolipoyl dehydrogenase: lpdA; pyruvate dehydrogenase E2 component (dihydrolipoyllysine-residue acetyltransferase): aceF. Alternatively: 2 Reduced ferredoxin + Acetyl-CoA + CO2 + 2 H+ <=> 2 Oxidized ferredoxin + Pyruvate + CoA (R01196, EC 1.2.7.1). Catalysed by pyruvate-ferredoxin/flavodoxin oxidoreductase: nifJ (NR302_10045). Alternatively: Pyruvate + CoA + Oxidized flavodoxin <=> Acetyl-CoA + CO2 + Reduced flavodoxin (R10866, EC 1.2.8.1). Catalysed by pyruvate-ferredoxin/flavodoxin oxidoreductase: nifJ.
4) Enzyme N6-(dihydrolipoyl)lysine <=> Enzyme N6-(lipoyl)lysine. Reaction R07618 (lpdA), as in step 3 of module M00011.

[dTDP-L-Rha biosynthesis, Glc-1P => dTDP-L-Rha (module M00793, complete in this genome)]
1) D-Glucose 1-phosphate <=> dTDP-glucose. dTTP + D-Glucose 1-phosphate <=> Diphosphate + dTDP-glucose (R02328, EC 2.7.7.24). Catalysed by glucose-1-phosphate thymidylyltransferase: rfbA (NR302_12245).
2) dTDP-glucose <=> dTDP-4-oxo-6-deoxy-D-glucose. dTDP-glucose <=> dTDP-4-oxo-6-deoxy-D-glucose + H2O (R06513, EC 4.2.1.46). Catalysed by dTDP-glucose 4,6-dehydratase: rfbB (NR302_12255).
3) dTDP-4-oxo-6-deoxy-D-glucose <=> dTDP-4-dehydro-beta-L-rhamnose (R06514, EC 5.1.3.13). Catalysed by dTDP-4-dehydrorhamnose 3,5-epimerase: rfbC (NR302_12240).
4) dTDP-4-dehydro-beta-L-rhamnose <=> dTDP-L-rhamnose. dTDP-L-rhamnose + NADP+ <=> dTDP-4-dehydro-beta-L-rhamnose + NADPH + H+ (R02777, EC 1.1.1.133). Catalysed by dTDP-4-dehydrorhamnose reductase: rfbD (NR302_12250).

[Lipoic acid biosynthesis, plants and bacteria, octanoyl-ACP => dihydrolipoyl-E2/H (module M00881, complete in this genome)]
1) Octanoyl-[acp] <=> [Lipoyl-carrier protein E2]-N6-octanoyl-L-lysine. Octanoyl-[acp] + Lipoyl-carrier protein E2 <=> [Lipoyl-carrier protein E2]-N6-octanoyl-L-lysine + Acyl-carrier protein (R12427, EC 2.3.1.181). Catalysed by lipoyl(octanoyl) transferase: lipB (NR302_05585).
2) [Lipoyl-carrier protein E2]-N6-octanoyl-L-lysine <=> Enzyme N6-(dihydrolipoyl)lysine. [Lipoyl-carrier protein E2]-N6-octanoyl-L-lysine + [Fe-S] cluster scaffold protein carrying a [4Fe-4S]2+ cluster + 2 S-Adenosyl-L-methionine + 2 Reduced [2Fe-2S] ferredoxin + 8 H+ <=> Enzyme N6-(dihydrolipoyl)lysine + [Fe-S] cluster scaffold protein + 2 Hydrogen sulfide + 4 Fe2+ + 2 L-Methionine + 2 5'-Deoxyadenosine + 2 Oxidized [2Fe-2S] ferredoxin (R12423, EC 2.8.1.8). Catalysed by lipoyl synthase: lipA (NR302_05580).
3) From the substrate of step 1: Octanoyl-[acp] <=> [Glycine cleavage system H]-N6-octanoyl-L-lysine. Octanoyl-[acp] + Glycine cleavage system H <=> [Glycine cleavage system H]-N6-octanoyl-L-lysine + Acyl-carrier protein (R12428, EC 2.3.1.181). Catalysed by lipoyl(octanoyl) transferase: lipB.
4) [Glycine cleavage system H]-N6-octanoyl-L-lysine <=> Dihydrolipoylprotein. [Glycine cleavage system H]-N6-octanoyl-L-lysine + [Fe-S] cluster scaffold protein carrying a [4Fe-4S]2+ cluster + 2 S-Adenosyl-L-methionine + 2 Reduced [2Fe-2S] ferredoxin + 8 H+ <=> Dihydrolipoylprotein + [Fe-S] cluster scaffold protein + 2 Hydrogen sulfide + 4 Fe2+ + 2 L-Methionine + 2 5'-Deoxyadenosine + 2 Oxidized [2Fe-2S] ferredoxin (R12424, EC 2.8.1.8). Catalysed by lipoyl synthase: lipA.

[Thiamine salvage pathway, HMP/HET => TMP (module M00899, complete in this genome)]
1) 5-(2-Hydroxyethyl)-4-methylthiazole <=> 4-Methyl-5-(2-phosphooxyethyl)thiazole. ATP + 5-(2-Hydroxyethyl)-4-methylthiazole <=> ADP + 4-Methyl-5-(2-phosphooxyethyl)thiazole (R04448, EC 2.7.1.50). Catalysed by hydroxyethylthiazole kinase: thiM (NR302_12465).
2) New starting compound: 4-Amino-5-hydroxymethyl-2-methylpyrimidine <=> 4-Amino-2-methyl-5-(phosphooxymethyl)pyrimidine. ATP + 4-Amino-5-hydroxymethyl-2-methylpyrimidine <=> ADP + 4-Amino-2-methyl-5-(phosphooxymethyl)pyrimidine (R03471, EC 2.7.1.49). Catalysed by hydroxymethylpyrimidine/phosphomethylpyrimidine kinase: thiD (NR302_12460).
3) 4-Amino-2-methyl-5-(phosphooxymethyl)pyrimidine <=> 4-Amino-5-hydroxymethyl-2-methylpyrimidine diphosphate. ATP + 4-Amino-2-methyl-5-(phosphooxymethyl)pyrimidine <=> ADP + 4-Amino-5-hydroxymethyl-2-methylpyrimidine diphosphate (R04509, EC 2.7.4.7). Catalysed by hydroxymethylpyrimidine/phosphomethylpyrimidine kinase: thiD.
4) 4-Amino-5-hydroxymethyl-2-methylpyrimidine diphosphate + 4-Methyl-5-(2-phosphooxyethyl)thiazole <=> Thiamin monophosphate. 4-Amino-5-hydroxymethyl-2-methylpyrimidine diphosphate + 4-Methyl-5-(2-phosphooxyethyl)thiazole <=> Diphosphate + Thiamin monophosphate (R03223, EC 2.5.1.3). Catalysed by thiamine-phosphate pyrophosphorylase: thiE (NR302_01160).

[Serine biosynthesis, glycerate-3P => serine (module M00020, complete in this genome)]
1) 3-Phospho-D-glycerate <=> 3-Phosphonooxypyruvate. 3-Phospho-D-glycerate + NAD+ <=> 3-Phosphonooxypyruvate + NADH + H+ (R01513, EC 1.1.1.95). Catalysed by D-3-phosphoglycerate dehydrogenase / 2-oxoglutarate reductase: serA (NR302_15450).
2) 3-Phosphonooxypyruvate <=> O-Phospho-L-serine. O-Phospho-L-serine + 2-Oxoglutarate <=> 3-Phosphonooxypyruvate + L-Glutamate (R04173, EC 2.6.1.52). Catalysed by phosphoserine aminotransferase: serC.
3) O-Phospho-L-serine <=> L-Serine. O-Phospho-L-serine + H2O <=> L-Serine + Orthophosphate (R00582, EC 3.1.3.3). Catalysed by phosphoserine phosphatase: serB (NR302_03275).

[Phenylalanine biosynthesis, chorismate => phenylpyruvate => phenylalanine (module M00024, complete in this genome)]
1) Chorismate <=> Prephenate (R01715, EC 5.4.99.5). Catalysed by chorismate mutase / prephenate dehydratase: pheA (NR302_14705); chorismate mutase / prephenate dehydrogenase: tyrA (NR302_14710).
2) Prephenate <=> Phenylpyruvate. Prephenate <=> Phenylpyruvate + H2O + CO2 (R01373, EC 4.2.1.51). Catalysed by chorismate mutase / prephenate dehydratase: pheA.
3) Phenylpyruvate <=> L-Phenylalanine. L-Phenylalanine + 2-Oxoglutarate <=> Phenylpyruvate + L-Glutamate (R00694, EC 2.6.1.1, 2.6.1.9). Catalysed by aspartate aminotransferase: NR302_20640; histidinol-phosphate aminotransferase: hisC.

[Tyrosine biosynthesis, chorismate => HPP => tyrosine (module M00025, complete in this genome)]
1) Chorismate <=> Prephenate. Reaction R01715 (pheA, tyrA), as in step 1 of module M00024.
2) Prephenate <=> 3-(4-Hydroxyphenyl)pyruvate. Prephenate + NAD+ <=> 3-(4-Hydroxyphenyl)pyruvate + CO2 + NADH + H+ (R01728, EC 1.3.1.12). Catalysed by chorismate mutase / prephenate dehydrogenase: tyrA.
3) 3-(4-Hydroxyphenyl)pyruvate <=> L-Tyrosine. L-Tyrosine + 2-Oxoglutarate <=> 3-(4-Hydroxyphenyl)pyruvate + L-Glutamate (R00734, EC 2.6.1.1, 2.6.1.9). Catalysed by aspartate aminotransferase: NR302_20640; histidinol-phosphate aminotransferase: hisC.

[Adenine ribonucleotide biosynthesis, IMP => ADP,ATP (module M00049, complete in this genome)]
1) IMP <=> N6-(1,2-Dicarboxyethyl)-AMP. Reaction R01135.
2) N6-(1,2-Dicarboxyethyl)-AMP <=> AMP. N6-(1,2-Dicarboxyethyl)-AMP <=> Fumarate + AMP (R01083, EC 4.3.2.2). Catalysed by adenylosuccinate lyase: purB.
3) AMP <=> ADP. ATP + AMP <=> 2 ADP (R00127, EC 2.7.4.3). Catalysed by adenylate kinase: adk (NR302_05255).
4) ADP <=> ATP. ATP + NDP <=> ADP + Nucleoside triphosphate (R00331, EC 2.7.4.6). Catalysed by nucleoside-diphosphate kinase: ndk.

[CMP-KDO biosynthesis, ribulose-5P => CMP-KDO (module M00063, complete in this genome)]
1) D-Ribulose 5-phosphate <=> D-Arabinose 5-phosphate. Reaction R01530.
